One subsystem of Path2Models BMID000000141819, a genome-scale metabolic model of Clostridium botulinum (strain Kyoto / Type A2): 9 reactions and 21 genes.
The model assigns no subsystems; reactions are grouped by the KEGG pathway of their KEGG reaction, so a group may be only a fragment of its pathway. Arrows are two-way because the pipeline did not curate directions.

1. Phenethylamine:oxygen oxidoreductase (deaminating), EC 1.4.3.21, 1.4.3.22, 1.4.3.4, 1.4.3.6
   H2O + dioxygen + phenylethylamine ⇌ NH4(+) + hydrogen peroxide + phenylacetaldehyde  (intracellular)
   Genes: CLM_1349 or MetaCyc_GCO3_1303_MONOMER

2. L-phenylalanine:NAD+ oxidoreductase (deaminating), EC 1.4.1.20, 1.4.1.9
   H2O + NAD(+) + L-phenylalanine ⇌ H(+) + NADH(2-) + NH4(+) + keto-phenylpyruvate  (intracellular)
   Genes: CLM_1169 or CLM_1812 or CLM_1961 or CLM_2691

3. phenylpropanoate:NAD+ delta2-oxidoreductase, EC 1.3.1.31
   H(+) + NADH(2-) + (2E)-3-phenylprop-2-enoate ⇌ 3-phenylpropionate + NAD(+)  (intracellular)
   Genes: CLM_2376

4. (S)-3-hydroxyacyl-CoA:NAD+ oxidoreductase, EC 1.1.1.157, 1.1.1.35
   H(+) + NADH(2-) + 3-oxoadipyl-CoA(5-) ⇌ 3-hydroxyadipyl-CoA + NAD(+)  (intracellular)
   Genes: CLM_3613

5. acetaldehyde:NAD+ oxidoreductase (CoA-acetylating), EC 1.2.1.10
   H(+) + NADH(2-) + acetyl-CoA(4-) ⇌ CoA + acetaldehyde + NAD(+)  (intracellular)
   Genes: CLM_0413 or CLM_2316 or MetaCyc_GCO3_1213_MONOMER or MetaCyc_GCO3_2255_MONOMER or MetaCyc_GCO3_2244_MONOMER

6. Phenylethylalcohol:NAD+ oxidoreductase, EC 1.1.1.1, 1.1.1.90
   H(+) + NADH(2-) + phenylacetaldehyde ⇌ 2-phenylethanol + NAD(+)  (intracellular)
   Genes: MetaCyc_GCO3_394_MONOMER or MetaCyc_GCO3_1546_MONOMER or MetaCyc_GCO3_2261_MONOMER

7. L-Phenylalanine:oxygen oxidoreductase (deaminating), EC 1.4.3.2
   H2O + dioxygen + L-phenylalanine ⇌ NH4(+) + keto-phenylpyruvate + hydrogen peroxide  (intracellular)
   Genes: CLM_1169 or CLM_1812 or CLM_1961 or CLM_2691

8. L-Phenylalanine:2-oxoglutarate aminotransferase, EC 2.6.1.1, 2.6.1.24, 2.6.1.42, 2.6.1.5, 2.6.1.57, 2.6.1.58, 2.6.1.60, 2.6.1.7, 2.6.1.9
   2-oxoglutarate + L-phenylalanine ⇌ keto-phenylpyruvate + L-glutamate  (intracellular)
   Genes: CLM_1812 or CLM_1169 or CLM_1961 or CLM_2691 or MetaCyc_GCO3_1127_MONOMER or MetaCyc_GCO3_1272_MONOMER or MetaCyc_GCO3_1894_MONOMER or MetaCyc_GCO3_2162_MONOMER or MetaCyc_GCO3_2611_MONOMER

9. L-phenylalanine:pyruvate aminotransferase, EC 2.6.1.58
   pyruvate + L-phenylalanine ⇌ keto-phenylpyruvate + L-alanine zwitterion  (intracellular)
   Genes: CLM_1169 or CLM_1812 or CLM_1961 or CLM_2691

Subsystem: Phenylalanine metabolism